One subsystem of KBase model GCF_001277995.1, a genome-scale metabolic model of Corynebacterium deserti GIMN1.010: 9 reactions and 7 genes.
The model file names no subsystems; reactions are grouped by the subsystem or pathway that their identifiers have in BiGG, VMH, KEGG or MetaCyc, so a group may be only a fragment of its pathway.

1. (S)-2-Aceto-2-hydroxybutanoate:NADP+ oxidoreductase (isomerizing), EC 1.1.1.86, 5.4.99.3
   2-Aceto-2-hydroxybutanoate ⇌ (R)-3-Hydroxy-3-methyl-2-oxopentanoate  (cytosol)
   Genes: CDES_RS05930

2. (R)-2,3-Dihydroxy-3-methylpentanoate:NADP+ oxidoreductase (isomerizing), EC 1.1.1.86
   NADP + 2,3-Dihydroxy-3-methylvalerate ⇌ NADPH + H+ + (R)-3-Hydroxy-3-methyl-2-oxopentanoate  (cytosol)
   Genes: CDES_RS05930

3. L-Valine:pyruvate aminotransferase, EC 2.6.1.66
   Pyruvate + L-Valine ⇌ L-Alanine + 3-Methyl-2-oxobutanoate  (cytosol)
   Genes: CDES_RS11385

4. acetyl-CoA:3-methyl-2-oxobutanoate C-acetyltransferase (thioester-hydrolysing, carboxymethyl-forming), EC 2.3.3.13, 4.1.3.12
   H2O + Acetyl-CoA + 3-Methyl-2-oxobutanoate → CoA + H+ + 2-Isopropylmalate  (cytosol)
   Genes: CDES_RS01340

5. 2-Isopropylmalate hydro-lyase, EC 4.2.1.33
   2-Isopropylmalate ⇌ H2O + 2-Isopropylmaleate  (cytosol)
   Genes: CDES_RS06115 or CDES_RS06110 or (CDES_RS06110 and CDES_RS06115)

6. 3-Isopropylmalate hydro-lyase, EC 4.2.1.33
   3-Isopropylmalate ⇌ H2O + 2-Isopropylmaleate  (cytosol)
   Genes: CDES_RS06115 or CDES_RS06110 or (CDES_RS06110 and CDES_RS06115)

7. 3-Isopropylmalate:NAD+ oxidoreductase, EC 1.1.1.85
   NAD + 3-Isopropylmalate ⇌ NADH + H+ + 2-isopropyl-3-oxosuccinate  (cytosol)
   Genes: CDES_RS05960

8. (R)-2,3-Dihydroxy-3-methylpentanoate hydro-lyase, EC 4.2.1.9
   2,3-Dihydroxy-3-methylvalerate → H2O + 3MOP  (cytosol)
   Genes: CDES_RS05905

9. (R)-2,3-Dihydroxy-3-methylbutanoate:NADP+ oxidoreductase (isomerizing), EC 1.1.1.86
   NADP + 2,3-Dihydroxy-isovalerate ⇌ NADPH + H+ + 2-Oxo-3-hydroxyisovalerate  (cytosol)
   Genes: CDES_RS05930

Subsystem: Valine, leucine and isoleucine biosynthesis